One subsystem of AGORA2 Escherichia coli P0304777 15, a genome-scale metabolic model of Escherichia coli P0304777 15, version 2.01: 4 reactions and 4 genes.

- L-Carnitinyl-CoA ⇌ crotonobetainyl-CoA + Water in the cytosol. Carnityl-CoA dehydratse (EC 4.2.1.149), encoded by ECP030477715_RS01925. MetaNetX MNXR20191.
- 2,3-Dihydroxybenzoate + ATP + proton → (2,3-Dihydroxybenzoyl)adenylate + Diphosphate in the cytosol. 2,3-dihydroxybenzoate adenylate synthase (EC 2.7.7.58), encoded by ECP030477715_RS04970. MetaNetX MNXR1543.
- Nicotinamide adenine dinucleotide phosphate + Protein dithiol ⇌ proton + Nicotinamide adenine dinucleotide phosphate - reduced + Protein disulfide in the cytosol. NADPH protein-disulfide oxidoreductase, encoded by ECP030477715_RS24315. MetaNetX MNXR7442.
- Water + Peptide-L-methionine + Oxidized thioredoxin ⇌ Peptide-L-methionine (R)-S-oxide + Reduced thioredoxin in the cytosol. Peptide-methionine thioredoxin-disulfide S-oxidoreductase, encoded by ECP030477715_RS11620. MetaNetX MNXR85179.

Subsystem: Others